Pentose and glucuronate interconversions in Streptomyces flaveus
Subsystem of 66370.0 (lanl/friendlyNets), a genome-scale metabolic model of Streptomyces flaveus. It holds 8 reactions and 11 genes.
The model file names no subsystems; reactions are grouped by the subsystem or pathway that their identifiers have in BiGG, VMH, KEGG or MetaCyc, so a group may be only a fragment of its pathway.

1. D-xylose aldose-ketose-isomerase, EC 5.3.1.5
   Xylose <=> D-Lyxulose  (cytosol)
   Genes: GGK69413.1

2. ATP:D-xylulose 5-phosphotransferase, EC 2.7.1.17
   D-Lyxulose + ATP => D-Xylulose5-phosphate + ADP + H+  (cytosol)
   Genes: GGK69410.1

3. UTP:alpha-D-glucose-1-phosphate uridylyltransferase, EC 2.7.7.9
   UTP + Glucose-1-phosphate => PPi + UDP-glucose  (cytosol)
   Genes: GGL09821.1

4. UDP-glucose:NAD+ 6-oxidoreductase, EC 1.1.1.22
   UDP-glucose + H2O + 2 NAD <=> UDPglucuronate + 2 NADH + 3 H+  (cytosol)
   Genes: GGK44873.1 or GGK95155.1 or GGL01544.1 or GGK98450.1

5. 2,5-dioxopentanoate:NADP+ 5-oxidoreductase, EC 1.2.1.26, 1.2.1.3
   H2O + NADP + 2,5-Dioxopentanoate => NADPH + 2-Oxoglutarate + 2 H+  (cytosol)
   Genes: GGK86435.1

6. ATP:L-xylulose 1-phosphotransferase, EC 2.7.1.5
   L-Lyxulose + ATP => L-Xylulose 1-phosphate + ADP + H+  (cytosol)
   Genes: GGL02044.1

7. L-Arabitol:NADP+ 1-oxidoreductase, EC 1.1.1.21
   L-Lyxitol + NADP <=> NADPH + H+ + L-Arabinose  (cytosol)
   Genes: GGK74706.1

8. L-lyxose aldose-ketose-isomerase, EC 5.3.1.-
   L-Lyxulose <=> L-Lyxose  (cytosol)
   Genes: GGL02035.1

Genes: GGK44873.1, GGK95155.1, GGL01544.1, GGK98450.1, GGK69410.1, GGK69413.1, GGL09821.1, GGK86435.1, GGL02044.1, GGK74706.1, GGL02035.1